tarmodel_spmobe4 (hongzhonglu/AlphaGEM): Transport [erm, lp]
Organism: an organism or community that the file does not name
78 reactions.

1. laurate transport, ER membrane-lipid particle (r_3681)
   laurate [erm] <-> laurate [lp]

2. myristate transport, ER membrane-lipid particle (r_3682)
   myristate [erm] <-> myristate [lp]

3. lignoceric acid transport, ER membrane-lipid particle (r_3683)
   lignoceric acid [erm] <-> lignoceric acid [lp]

4. cerotic acid transport, ER membrane-lipid particle (r_3684)
   cerotic acid [erm] <-> cerotic acid [lp]

5. TAG (1-16:0, 2-16:1, 3-16:0) transport, ER membrane-lipid particle (r_3685)
   triglyceride (1-16:0, 2-16:1, 3-16:0) [erm] <-> triglyceride (1-16:0, 2-16:1, 3-16:0) [lp]

6. TAG (1-16:0, 2-16:1, 3-16:1) transport, ER membrane-lipid particle (r_3686)
   triglyceride (1-16:0, 2-16:1, 3-16:1) [erm] <-> triglyceride (1-16:0, 2-16:1, 3-16:1) [lp]

7. TAG (1-16:0, 2-16:1, 3-18:0) transport, ER membrane-lipid particle (r_3687)
   triglyceride (1-16:0, 2-16:1, 3-18:0) [erm] <-> triglyceride (1-16:0, 2-16:1, 3-18:0) [lp]

8. TAG (1-16:0, 2-16:1, 3-18:1) transport, ER membrane-lipid particle (r_3688)
   triglyceride (1-16:0, 2-16:1, 3-18:1) [erm] <-> triglyceride (1-16:0, 2-16:1, 3-18:1) [lp]

9. TAG (1-16:1, 2-16:1, 3-16:0) transport, ER membrane-lipid particle (r_3689)
   triglyceride (1-16:1, 2-16:1, 3-16:0) [erm] <-> triglyceride (1-16:1, 2-16:1, 3-16:0) [lp]

10. TAG (1-16:1, 2-16:1, 3-16:1) transport, ER membrane-lipid particle (r_3690)
   triglyceride (1-16:1, 2-16:1, 3-16:1) [erm] <-> triglyceride (1-16:1, 2-16:1, 3-16:1) [lp]

11. TAG (1-16:1, 2-16:1, 3-18:0) transport, ER membrane-lipid particle (r_3691)
   triglyceride (1-16:1, 2-16:1, 3-18:0) [erm] <-> triglyceride (1-16:1, 2-16:1, 3-18:0) [lp]

12. TAG (1-16:1, 2-16:1, 3-18:1) transport, ER membrane-lipid particle (r_3692)
   triglyceride (1-16:1, 2-16:1, 3-18:1) [erm] <-> triglyceride (1-16:1, 2-16:1, 3-18:1) [lp]

13. TAG (1-18:0, 2-16:1, 3-16:0) transport, ER membrane-lipid particle (r_3693)
   triglyceride (1-18:0, 2-16:1, 3-16:0) [erm] <-> triglyceride (1-18:0, 2-16:1, 3-16:0) [lp]

14. TAG (1-18:0, 2-16:1, 3-16:1) transport, ER membrane-lipid particle (r_3694)
   triglyceride (1-18:0, 2-16:1, 3-16:1) [erm] <-> triglyceride (1-18:0, 2-16:1, 3-16:1) [lp]

15. TAG (1-18:0, 2-16:1, 3-18:0) transport, ER membrane-lipid particle (r_3695)
   triglyceride (1-18:0, 2-16:1, 3-18:0) [erm] <-> triglyceride (1-18:0, 2-16:1, 3-18:0) [lp]

16. TAG (1-18:0, 2-16:1, 3-18:1) transport, ER membrane-lipid particle (r_3696)
   triglyceride (1-18:0, 2-16:1, 3-18:1) [erm] <-> triglyceride (1-18:0, 2-16:1, 3-18:1) [lp]

17. TAG (1-18:1, 2-16:1, 3-16:0) transport, ER membrane-lipid particle (r_3697)
   triglyceride (1-18:1, 2-16:1, 3-16:0) [erm] <-> triglyceride (1-18:1, 2-16:1, 3-16:0) [lp]

18. TAG (1-18:1, 2-16:1, 3-16:1) transport, ER membrane-lipid particle (r_3698)
   triglyceride (1-18:1, 2-16:1, 3-16:1) [erm] <-> triglyceride (1-18:1, 2-16:1, 3-16:1) [lp]

19. TAG (1-18:1, 2-16:1, 3-18:0) transport, ER membrane-lipid particle (r_3699)
   triglyceride (1-18:1, 2-16:1, 3-18:0) [erm] <-> triglyceride (1-18:1, 2-16:1, 3-18:0) [lp]

20. TAG (1-18:1, 2-16:1, 3-18:1) transport, ER membrane-lipid particle (r_3700)
   triglyceride (1-18:1, 2-16:1, 3-18:1) [erm] <-> triglyceride (1-18:1, 2-16:1, 3-18:1) [lp]

21. TAG (1-16:0, 2-18:1, 3-16:0) transport, ER membrane-lipid particle (r_3701)
   triglyceride (1-16:0, 2-18:1, 3-16:0) [erm] <-> triglyceride (1-16:0, 2-18:1, 3-16:0) [lp]

22. TAG (1-16:0, 2-18:1, 3-16:1) transport, ER membrane-lipid particle (r_3702)
   triglyceride (1-16:0, 2-18:1, 3-16:1) [erm] <-> triglyceride (1-16:0, 2-18:1, 3-16:1) [lp]

23. TAG (1-16:0, 2-18:1, 3-18:0) transport, ER membrane-lipid particle (r_3703)
   triglyceride (1-16:0, 2-18:1, 3-18:0) [erm] <-> triglyceride (1-16:0, 2-18:1, 3-18:0) [lp]

24. TAG (1-16:0, 2-18:1, 3-18:1) transport, ER membrane-lipid particle (r_3704)
   triglyceride (1-16:0, 2-18:1, 3-18:1) [erm] <-> triglyceride (1-16:0, 2-18:1, 3-18:1) [lp]

25. TAG (1-16:1, 2-18:1, 3-16:0) transport, ER membrane-lipid particle (r_3705)
   triglyceride (1-16:1, 2-18:1, 3-16:0) [erm] <-> triglyceride (1-16:1, 2-18:1, 3-16:0) [lp]

26. TAG (1-16:1, 2-18:1, 3-16:1) transport, ER membrane-lipid particle (r_3706)
   triglyceride (1-16:1, 2-18:1, 3-16:1) [erm] <-> triglyceride (1-16:1, 2-18:1, 3-16:1) [lp]

27. TAG (1-16:1, 2-18:1, 3-18:0) transport, ER membrane-lipid particle (r_3707)
   triglyceride (1-16:1, 2-18:1, 3-18:0) [erm] <-> triglyceride (1-16:1, 2-18:1, 3-18:0) [lp]

28. TAG (1-16:1, 2-18:1, 3-18:1) transport, ER membrane-lipid particle (r_3708)
   triglyceride (1-16:1, 2-18:1, 3-18:1) [erm] <-> triglyceride (1-16:1, 2-18:1, 3-18:1) [lp]

29. TAG (1-18:0, 2-18:1, 3-16:0) transport, ER membrane-lipid particle (r_3709)
   triglyceride (1-18:0, 2-18:1, 3-16:0) [erm] <-> triglyceride (1-18:0, 2-18:1, 3-16:0) [lp]

30. TAG (1-18:0, 2-18:1, 3-16:1) transport, ER membrane-lipid particle (r_3710)
   triglyceride (1-18:0, 2-18:1, 3-16:1) [erm] <-> triglyceride (1-18:0, 2-18:1, 3-16:1) [lp]

31. TAG (1-18:0, 2-18:1, 3-18:0) transport, ER membrane-lipid particle (r_3711)
   triglyceride (1-18:0, 2-18:1, 3-18:0) [erm] <-> triglyceride (1-18:0, 2-18:1, 3-18:0) [lp]

32. TAG (1-18:0, 2-18:1, 3-18:1) transport, ER membrane-lipid particle (r_3712)
   triglyceride (1-18:0, 2-18:1, 3-18:1) [erm] <-> triglyceride (1-18:0, 2-18:1, 3-18:1) [lp]

33. TAG (1-18:1, 2-18:1, 3-16:0) transport, ER membrane-lipid particle (r_3713)
   triglyceride (1-18:1, 2-18:1, 3-16:0) [erm] <-> triglyceride (1-18:1, 2-18:1, 3-16:0) [lp]

34. TAG (1-18:1, 2-18:1, 3-16:1) transport, ER membrane-lipid particle (r_3714)
   triglyceride (1-18:1, 2-18:1, 3-16:1) [erm] <-> triglyceride (1-18:1, 2-18:1, 3-16:1) [lp]

35. TAG (1-18:1, 2-18:1, 3-18:0) transport, ER membrane-lipid particle (r_3715)
   triglyceride (1-18:1, 2-18:1, 3-18:0) [erm] <-> triglyceride (1-18:1, 2-18:1, 3-18:0) [lp]

36. TAG (1-18:1, 2-18:1, 3-18:1) transport, ER membrane-lipid particle (r_3716)
   triglyceride (1-18:1, 2-18:1, 3-18:1) [erm] <-> triglyceride (1-18:1, 2-18:1, 3-18:1) [lp]

37. episterol transport, ER membrane-lipid particle (r_3717)
   episterol [erm] <-> episterol [lp]

38. fecosterol transport, ER membrane-lipid particle (r_3718)
   fecosterol [erm] <-> fecosterol [lp]

39. lanosterol transport, ER membrane-lipid particle (r_3719)
   lanosterol [erm] <-> lanosterol [lp]

40. zymosterol transport, ER membrane-lipid particle (r_3720)
   zymosterol [erm] <-> zymosterol [lp]

41. ergosteryl palmitoleate transport, ER membrane-lipid particle (r_3721)
   ergosteryl palmitoleate [erm] <-> ergosteryl palmitoleate [lp]

42. ergosteryl oleate transport, ER membrane-lipid particle (r_3722)
   ergosteryl oleate [erm] <-> ergosteryl oleate [lp]

43. episteryl palmitoleate transport, ER membrane-lipid particle (r_3723)
   episteryl palmitoleate [erm] <-> episteryl palmitoleate [lp]

44. episteryl oleate transport, ER membrane-lipid particle (r_3724)
   episteryl oleate [erm] <-> episteryl oleate [lp]

45. fecosteryl palmitoleate transport, ER membrane-lipid particle (r_3725)
   fecosteryl palmitoleate [erm] <-> fecosteryl palmitoleate [lp]

46. fecosteryl oleate transport, ER membrane-lipid particle (r_3726)
   fecosteryl oleate [erm] <-> fecosteryl oleate [lp]

47. lanosteryl palmitoleate transport, ER membrane-lipid particle (r_3727)
   lanosteryl palmitoleate [erm] <-> lanosteryl palmitoleate [lp]

48. lanosteryl oleate transport, ER membrane-lipid particle (r_3728)
   lanosteryl oleate [erm] <-> lanosteryl oleate [lp]

49. zymosteryl palmitoleate transport, ER membrane-lipid particle (r_3729)
   zymosteryl palmitoleate [erm] <-> zymosteryl palmitoleate [lp]

50. zymosteryl oleate transport, ER membrane-lipid particle (r_3730)
   zymosteryl oleate [erm] <-> zymosteryl oleate [lp]

51. phosphatidylcholine (1-16:0, 2-16:1) transport, ER membrane-lipid particle (r_3731)
   phosphatidylcholine (1-16:0, 2-16:1) [erm] <-> phosphatidylcholine (1-16:0, 2-16:1) [lp]

52. phosphatidylcholine (1-16:1, 2-16:1) transport, ER membrane-lipid particle (r_3732)
   phosphatidylcholine (1-16:1, 2-16:1) [erm] <-> phosphatidylcholine (1-16:1, 2-16:1) [lp]

53. phosphatidylcholine (1-18:0, 2-16:1) transport, ER membrane-lipid particle (r_3733)
   phosphatidylcholine (1-18:0, 2-16:1) [erm] <-> phosphatidylcholine (1-18:0, 2-16:1) [lp]

54. phosphatidylcholine (1-18:1, 2-16:1) transport, ER membrane-lipid particle (r_3734)
   phosphatidylcholine (1-18:1, 2-16:1) [erm] <-> phosphatidylcholine (1-18:1, 2-16:1) [lp]

55. phosphatidylcholine (1-16:0, 2-18:1) transport, ER membrane-lipid particle (r_3735)
   phosphatidylcholine (1-16:0, 2-18:1) [erm] <-> phosphatidylcholine (1-16:0, 2-18:1) [lp]

56. phosphatidylcholine (1-16:1, 2-18:1) transport, ER membrane-lipid particle (r_3736)
   phosphatidylcholine (1-16:1, 2-18:1) [erm] <-> phosphatidylcholine (1-16:1, 2-18:1) [lp]

57. phosphatidylcholine (1-18:0, 2-18:1) transport, ER membrane-lipid particle (r_3737)
   phosphatidylcholine (1-18:0, 2-18:1) [erm] <-> phosphatidylcholine (1-18:0, 2-18:1) [lp]

58. phosphatidylcholine (1-18:1, 2-18:1) transport, ER membrane-lipid particle (r_3738)
   phosphatidylcholine (1-18:1, 2-18:1) [erm] <-> phosphatidylcholine (1-18:1, 2-18:1) [lp]

59. phosphatidylethanolamine (1-16:0, 2-16:1) transport, ER membrane-lipid particle (r_3739)
   phosphatidylethanolamine (1-16:0, 2-16:1) [erm] <-> phosphatidylethanolamine (1-16:0, 2-16:1) [lp]

60. phosphatidylethanolamine (1-16:1, 2-16:1) transport, ER membrane-lipid particle (r_3740)
   phosphatidylethanolamine (1-16:1, 2-16:1) [erm] <-> phosphatidylethanolamine (1-16:1, 2-16:1) [lp]

61. phosphatidylethanolamine (1-18:0, 2-16:1) transport, ER membrane-lipid particle (r_3741)
   phosphatidylethanolamine (1-18:0, 2-16:1) [erm] <-> phosphatidylethanolamine (1-18:0, 2-16:1) [lp]

62. phosphatidylethanolamine (1-18:1, 2-16:1) transport, ER membrane-lipid particle (r_3742)
   phosphatidylethanolamine (1-18:1, 2-16:1) [erm] <-> phosphatidylethanolamine (1-18:1, 2-16:1) [lp]

63. phosphatidylethanolamine (1-16:0, 2-18:1) transport, ER membrane-lipid particle (r_3743)
   phosphatidylethanolamine (1-16:0, 2-18:1) [erm] <-> phosphatidylethanolamine (1-16:0, 2-18:1) [lp]

64. phosphatidylethanolamine (1-16:1, 2-18:1) transport, ER membrane-lipid particle (r_3744)
   phosphatidylethanolamine (1-16:1, 2-18:1) [erm] <-> phosphatidylethanolamine (1-16:1, 2-18:1) [lp]

65. phosphatidylethanolamine (1-18:0, 2-18:1) transport, ER membrane-lipid particle (r_3745)
   phosphatidylethanolamine (1-18:0, 2-18:1) [erm] <-> phosphatidylethanolamine (1-18:0, 2-18:1) [lp]

66. phosphatidylethanolamine (1-18:1, 2-18:1) transport, ER membrane-lipid particle (r_3746)
   phosphatidylethanolamine (1-18:1, 2-18:1) [erm] <-> phosphatidylethanolamine (1-18:1, 2-18:1) [lp]

67. 1-acylglycerophosphocholine (16:0) transport, ER membrane-lipid particle (r_3747)
   1-acylglycerophosphocholine (16:0) [erm] <-> 1-acylglycerophosphocholine (16:0) [lp]

68. 1-acylglycerophosphocholine (16:1) transport, ER membrane-lipid particle (r_3748)
   1-acylglycerophosphocholine (16:1) [erm] <-> 1-acylglycerophosphocholine (16:1) [lp]

69. 1-acylglycerophosphocholine (18:0) transport, ER membrane-lipid particle (r_3749)
   1-acylglycerophosphocholine (18:0) [erm] <-> 1-acylglycerophosphocholine (18:0) [lp]

70. 1-acylglycerophosphocholine (18:1) transport, ER membrane-lipid particle (r_3750)
   1-acylglycerophosphocholine (18:1) [erm] <-> 1-acylglycerophosphocholine (18:1) [lp]

71. 1-acylglycerophosphoethanolamine (16:0) transport, ER membrane-lipid particle (r_3751)
   1-acylglycerophosphoethanolamine (16:0) [erm] <-> 1-acylglycerophosphoethanolamine (16:0) [lp]

72. 1-acylglycerophosphoethanolamine (16:1) transport, ER membrane-lipid particle (r_3752)
   1-acylglycerophosphoethanolamine (16:1) [erm] <-> 1-acylglycerophosphoethanolamine (16:1) [lp]

73. 1-acylglycerophosphoethanolamine (18:0) transport, ER membrane-lipid particle (r_3753)
   1-acylglycerophosphoethanolamine (18:0) [erm] <-> 1-acylglycerophosphoethanolamine (18:0) [lp]

74. 1-acylglycerophosphoethanolamine (18:1) transport, ER membrane-lipid particle (r_3754)
   1-acylglycerophosphoethanolamine (18:1) [erm] <-> 1-acylglycerophosphoethanolamine (18:1) [lp]

75. phosphatidate (1-16:0, 2-18:1) transport, lipid particle-ER membrane (r_3755)
   phosphatidate (1-16:0, 2-18:1) [lp] <-> phosphatidate (1-16:0, 2-18:1) [erm]

76. phosphatidate (1-16:1, 2-18:1) transport, lipid particle-ER membrane (r_3756)
   phosphatidate (1-16:1, 2-18:1) [lp] <-> phosphatidate (1-16:1, 2-18:1) [erm]

77. phosphatidate (1-18:0, 2-18:1) transport, lipid particle-ER membrane (r_3757)
   phosphatidate (1-18:0, 2-18:1) [lp] <-> phosphatidate (1-18:0, 2-18:1) [erm]

78. phosphatidate (1-18:1, 2-18:1) transport, lipid particle-ER membrane (r_3758)
   phosphatidate (1-18:1, 2-18:1) [lp] <-> phosphatidate (1-18:1, 2-18:1) [erm]